Tyrosine metabolism - Ruegeria sp. TM1040
KEGG pathway sit00350
Organism: Ruegeria sp. TM1040 (Prokaryotes > Bacteria > Alphaproteobacteria > Ruegeria)
Projected from a reference pathway through KEGG orthologs, so not all of it need apply to this organism.
Class: Metabolism > Amino acid metabolism

## Tyrosine degradation, tyrosine => homogentisate (module M00044, partly present)
(1) L-Tyrosine <=> 3-(4-Hydroxyphenyl)pyruvate. L-Tyrosine + 2-Oxoglutarate <=> 3-(4-Hydroxyphenyl)pyruvate + L-Glutamate (R00734, EC 2.6.1.1, 2.6.1.9). Catalysed by aspartate aminotransferase: TM1040_1734; aspartate aminotransferase: TM1040_2635; histidinol-phosphate aminotransferase: TM1040_1981, TM1040_2101.
(2) 3-(4-Hydroxyphenyl)pyruvate => Homogentisate. 3-(4-Hydroxyphenyl)pyruvate + Oxygen <=> Homogentisate + CO2 (R02521, EC 1.13.11.27). Catalysed by 4-hydroxyphenylpyruvate dioxygenase: TM1040_0582.
(3) Homogentisate => 4-Maleylacetoacetate. Homogentisate + Oxygen <=> 4-Maleylacetoacetate (R02519, EC 1.13.11.5). Catalysed by homogentisate 1,2-dioxygenase: TM1040_2621.
(4) 4-Maleylacetoacetate <=> 4-Fumarylacetoacetate (R03181, EC 5.2.1.2). Catalysed by maleylacetoacetate isomerase: TM1040_2626.
(5) 4-Fumarylacetoacetate => Acetoacetate + Fumarate. Acetoacetate + Fumarate <=> 4-Fumarylacetoacetate + H2O (R01364, EC 3.7.1.2). Catalysed by fumarylacetoacetase: TM1040_2622.

## Further reactions
  2-Hydroxy-5-carboxymethylmuconate semialdehyde <=> 5-Carboxymethyl-2-hydroxymuconate. 2-Hydroxy-5-carboxymethylmuconate semialdehyde + NAD+ + H2O <=> 5-Carboxymethyl-2-hydroxymuconate + NADH + H+ (R04418, EC 1.2.1.60). Catalysed by 5-carboxymethyl-2-hydroxymuconic-semialdehyde dehydrogenase: TM1040_3468.
  5-Carboxymethyl-2-hydroxymuconate <=> 5-Carboxy-2-oxohept-3-enedioate (R04379, EC 5.3.3.10). Catalysed by 5-carboxymethyl-2-hydroxymuconate isomerase: TM1040_3469.
  3,4-Dihydroxy-L-phenylalanine => Dopamine. 3,4-Dihydroxy-L-phenylalanine <=> Dopamine + CO2 (R02080, EC 4.1.1.28). Catalysed by aromatic-L-amino-acid/L-tryptophan decarboxylase: TM1040_3466.
  L-Tyrosine => Tyramine. L-Tyrosine <=> Tyramine + CO2 (R00736, EC 4.1.1.28). Catalysed by aromatic-L-amino-acid/L-tryptophan decarboxylase: TM1040_3466.
  3-Fumarylpyruvate => Pyruvate + Fumarate. 3-Fumarylpyruvate + H2O <=> Fumarate + Pyruvate (R01085, EC 3.7.1.20). Catalysed by fumarylpyruvate hydrolase: TM1040_0423.
  2-Hydroxyhepta-2,4-dienedioate => 2,4-Dihydroxyhept-2-enedioate. 2-Hydroxyhepta-2,4-dienedioate + H2O <=> 2,4-Dihydroxyhept-2-enedioate (R06897, EC 4.2.1.-). Catalysed by 2-oxo-hept-3-ene-1,7-dioate hydratase: TM1040_3464.
  2,4-Dihydroxyhept-2-enedioate => Succinate semialdehyde. Succinate semialdehyde + Pyruvate <=> 2,4-Dihydroxyhept-2-enedioate (R01647, EC 4.1.2.52). Catalysed by 4-hydroxy-2-oxoheptanedioate aldolase: TM1040_3463.
  Succinate semialdehyde => Succinate. Succinate semialdehyde + NAD+ + H2O <=> Succinate + NADH + H+ (R00713, EC 1.2.1.16). Catalysed by succinate-semialdehyde dehydrogenase / glutarate-semialdehyde dehydrogenase: TM1040_1597, TM1040_2493, TM1040_3263.
  Succinate semialdehyde => Succinate. Succinate semialdehyde + NADP+ + H2O <=> Succinate + NADPH + H+ (R00714, EC 1.2.1.16, 1.2.1.79). Catalysed by succinate-semialdehyde dehydrogenase / glutarate-semialdehyde dehydrogenase: TM1040_1597, TM1040_2493, TM1040_3263.
  2-Oxohept-3-enedioate => 2,4-Dihydroxyhept-2-enedioate. 2-Oxohept-3-enedioate + H2O <=> 2,4-Dihydroxyhept-2-enedioate (R04132, EC 4.2.1.-). Catalysed by 2-oxo-hept-3-ene-1,7-dioate hydratase: TM1040_3464.
  3,4-Dihydroxyphenylethyleneglycol <=> 3,4-Dihydroxymandelaldehyde. 3,4-Dihydroxyphenylethyleneglycol + NAD+ <=> 3,4-Dihydroxymandelaldehyde + NADH + H+ (R04880, EC 1.1.1.1). Catalysed by S-(hydroxymethyl)glutathione dehydrogenase / alcohol dehydrogenase: TM1040_0536; alcohol dehydrogenase, propanol-preferring: TM1040_0040.
